Fructose and mannose metabolism in Rhodococcus erythropolis SK121
Subsystem of AGORA2 Rhodococcus erythropolis SK121, a genome-scale metabolic model of Rhodococcus erythropolis SK121, version 2.01. It holds 11 reactions and 13 genes.

reaction | equation | compartment | EC | gene rule | PMID
FBA2: D-Fructose 1-Phosphate D-Glyceraldehyde-3-Phosphate-Lyase | D-Fructose 1-phosphate ⇌ Dihydroxyacetone phosphate + D-Glyceraldehyde | cytosol | 4.1.2.13 | RHOER0001_RS22035 | -
GMAND: GDP-D-Mannose Dehydratase | GDP-alpha-D-mannose(2-) → GDP-4-dehydro-6-deoxy-alpha-D-mannose(2-) + H2O | cytosol | 4.2.1.47 | RHOER0001_RS18580 or RHOER0001_RS18640 | -
GFUCS: GDP-L-Fucose Synthase | GDP-4-dehydro-6-deoxy-alpha-D-mannose(2-) + H+ + NADPH → GDP-L-fucose(2-) + NADP+ | cytosol | 1.1.1.271 | RHOER0001_RS18635 or RHOER0001_RS18575 | -
HEX4: Hexokinase (D-Mannose:ATP) | ATP + D-Mannose → ADP + H+ + D-Mannose 6-phosphate | cytosol | 2.7.1.1, 2.7.1.7 | - | -
MAN6PI: Mannose-6-Phosphate Isomerase | D-Mannose 6-phosphate ⇌ D-Fructose 6-phosphate | cytosol | 5.3.1.8 | RHOER0001_RS24040 or RHOER0001_RS05030 | -
F6PE4PL: D-Fructose-6-phosphate D-erythrose-4-phosphate-lyase | D-Fructose 6-phosphate + phosphate → Acetyl phosphate + D-Erythrose 4-phosphate + H2O | cytosol | 4.1.2.22 | RHOER0001_RS08115 | -
M1PD: mannitol-1-phosphate 5-dehydrogenase | D-Mannitol 1-phosphate + NAD+ ⇌ D-Fructose 6-phosphate + H+ + NADH | cytosol | 1.1.1.17 | - | -
PMANM: Phosphomannomutase | D-Mannose 1-phosphate ⇌ D-Mannose 6-phosphate | cytosol | 5.4.2.8 | RHOER0001_RS05040 | -
MANAD_D: D-mannitol dehydrogenase | D-Mannitol + NAD+ ⇌ D-Fructose + H+ + NADH | cytosol | 1.1.1.67, 1.1.1.11 | RHOER0001_RS09350 | -
HEX7: Hexokinase (D-Fructose:ATP) | ATP + D-Fructose → ADP + D-Fructose 6-phosphate + H+ | cytosol | 2.7.1.1, 2.7.1.4 | RHOER0001_RS09315 | -
SBTD_D2: D-Sorbitol Dehydrogenase (D-Fructose Producing) | NAD+ + D-glucitol → D-Fructose + H+ + NADH | cytosol | 1.1.1.14, 1.1.1.15 | RHOER0001_RS09345 or RHOER0001_RS00785 | -